# Cardiolipin Biosynthesis CL(11:0/i-13:0/15:0/21:0) (SMP0261564)

Organism: Mus musculus
Category: Metabolite Pathway / Metabolic

## Description
Cardiolipin (CL) is an important component of the inner mitochondrial membrane where it constitutes about 20% of the total lipid composition. It is essential for the optimal function of numerous enzymes that are involved in mitochondrial energy metabolism (Wikipedia). Cardiolipin biosynthesis occurs mainly in the mitochondria, but there also exists an alternative synthesis route for CDP-diacylglycerol that takes place in the endoplasmic reticulum. This second route may supplement this pathway. All membrane-localized enzymes are coloured dark green in the image. First, dihydroxyacetone phosphate (or glycerone phosphate) from glycolysis is used by the cytosolic enzyme glycerol-3-phosphate dehydrogenase [NAD(+)] to synthesize sn-glycerol 3-phosphate. Second, the mitochondrial outer membrane enzyme glycerol-3-phosphate acyltransferase esterifies an acyl-group to the sn-1 position of sn-glycerol 3-phosphate to form 1-acyl-sn-glycerol 3-phosphate (lysophosphatidic acid or LPA). Third, the enzyme 1-acyl-sn-glycerol-3-phosphate acyltransferase converts LPA into phosphatidic acid (PA or 1,2-diacyl-sn-glycerol 3-phosphate) by esterifying an acyl-group to the sn-2 position of the glycerol backbone. PA is then transferred to the inner mitochondrial membrane to continue cardiolipin synthesis. Fourth, magnesium-dependent phosphatidate cytidylyltransferase catalyzes the conversion of PA into CDP-diacylglycerol. Fifth, CDP-diacylglycerol--glycerol-3-phosphate 3-phosphatidyltransferase synthesizes phosphatidylglycerophosphate (PGP). Sixth, phosphatidylglycerophosphatase and protein-tyrosine phosphatase dephosphorylates PGP to form phosphatidylglycerol (PG). Last, cardiolipin synthase catalyzes the synthesis of cardiolipin by transferring a phosphatidyl group from a second CDP-diacylglycerol to PG. It requires a divalent metal cation cofactor.

## Reactions among these elements
1. Dihydroxyacetone phosphate + NADH => Glycerol 3-phosphate + NAD; catalysed by Glycerol-3-phosphate dehydrogenase [NAD(+)], cytoplasmic (Gpd1)

## Proteins
Glycerol-3-phosphate dehydrogenase [NAD(+)], cytoplasmic (Gpd1, P13707); Glycerol-3-phosphate dehydrogenase [NAD(+)], cytoplasmic (Gpd1, Q5DTS5); 1-Acyl-sn-glycerol-3-phosphate acyltransferase epsilon (Agpat5, Q9D1E8); 1-acyl-sn-glycerol-3-phosphate acyltransferase epsilon (Agpat5, Q8CGN6); Phosphatidate cytidylyltransferase 2 (Cds2, Q99L43); Phosphatidate cytidylyltransferase 2 (Cds2, Q6NSU1); CDP-diacylglycerol--glycerol-3-phosphate 3-phosphatidyltransferase, mitochondrial (Pgs1, Q8BHF7); CDP-diacylglycerol--glycerol-3-phosphate 3-phosphatidyltransferase, mitochondrial (Pgs1, Q8R4R7); Phosphatidylglycerophosphatase and protein-tyrosine phosphatase 1 (Ptpmt1, Q66GT5); Phosphatidylglycerophosphatase and protein-tyrosine phosphatase 1 (Ptpmt1, Q9D622); Glycerol-3-phosphate acyltransferase; Cardiolipin synthase

## Genes in the diagram
Gpam, Crls1

## Metabolites
Coenzyme A; Cytidine monophosphate; Cytidine triphosphate; Dihydroxyacetone phosphate; Glycerol 3-phosphate; Hydrogen Ion; Isotridecanoyl-CoA; NAD; NADH; PG(16:0/16:0); Phosphate; Pyrophosphate; Undecanoyl-CoA; Water

## References
PMID 3027100, PMID 3755721, PMID 3015943, PMID 1721057, PMID 16682971, PMID 16141072